B_wexlerae (DriesClose/Validation-PaRMMoSaHN): 2-methyladeninyl adenosylcobamide biosynthesis from adenosylcobinamide-GDP
Organism: an organism or community that the file does not name
6 reactions and 2 genes.

1. Nicotinate-nucleotide:dimethylbenzimidazole phospho-D-ribosyltransferase (rxn02897_c0), EC 2.4.2.21
   Nicotinate ribonucleotide + Dimethylbenzimidazole ⇌ H+ + Niacin + alpha-Ribazole 5'-phosphate  (cytosol)
   Genes: KMAKEL_18870
   KEGG R04148; MetaNetX MNXR101979

2. alpha-ribazole 5-phosphate phosphatase (rxn03150_c0), EC 3.1.3.73
   H2O + alpha-Ribazole 5'-phosphate → Phosphate + alpha-Ribazole  (cytosol)
   KEGG R04594; MetaNetX MNXR104116

3. Adenosylcobalamin 5'-phosphate synthase (rxn03538_c0), EC 2.7.8.26
   alpha-Ribazole + Adenosylcobinamide-GDP ⇌ H+ + GMP + Calomide  (cytosol)
   Genes: KMAKEL_18880
   KEGG R05223; MetaNetX MNXR95469

4. Nicotinate-nucleotide 5-hydroxybenzimidazole phosphoribosyltransferase (rxn10582_c0), EC 2.4.2.21
   Nicotinate ribonucleotide + 5-hydroxybenzimidazole → H+ + Niacin + N1-(5-Phospho-alpha-D-ribosyl)-5-hydroxybenzimidazole  (cytosol)
   Genes: KMAKEL_18870

5. adenosylcobinamide-GDP ribazoletransferase (rxn46006_c0), EC 2.7.8.26
   Adenosylcobinamide-GDP + N1-(5-Phospho-alpha-D-ribosyl)-5-hydroxybenzimidazole → H+ + GMP + Coalpha-[alpha-(5-hydroxybenzimidazolyl)]-Cobeta-adenosylcobamide 5'-phosphate  (cytosol)
   Genes: KMAKEL_18880

6. adenosylcobalamin/?-ribazole phosphatase (rxn48494_c0), EC 3.1.3.73
   H2O + Coalpha-[alpha-(5-hydroxybenzimidazolyl)]-Cobeta-adenosylcobamide 5'-phosphate → Phosphate + Coalpha-[alpha-(5-hydroxybenzimidazolyl)]-Cobeta-adenosylcobamide  (cytosol)

Genes: KMAKEL_18870, KMAKEL_18880